One subsystem of SRR9222194.asm1 (Gibbons-Lab/2021_microbiome_course_data), a genome-scale metabolic model of an organism or community that the file does not name: 21 reactions and 21 genes.
The model file names no subsystems; reactions are grouped by the subsystem or pathway that their identifiers have in BiGG, VMH, KEGG or MetaCyc, so a group may be only a fragment of its pathway.

reaction | equation | compartment | EC | gene rule | PMID
L 3 aminoisobutyrate transaminase | L-Alanine + (S)-Methylmalonate semialdehyde <-> L-3-Amino-isobutanoate + Pyruvate | cytosol | - | k141_456_89 | -
2-aceto-2-hydroxybutanoate synthase | 2-Oxobutanoate + H+ + Pyruvate -> (S)-2-Aceto-2-hydroxybutanoate + CO2 | cytosol | 2.2.1.6 | k141_403_110 or k141_403_315 or k141_552_87 or (k141_403_110 and k141_403_315) or (k141_403_315 and k141_552_87) | -
Ketol-acid reductoisomerase (2-Acetolactate) | (S)-2-Aceto-2-hydroxybutanoate + H+ + NADPH <-> (R)-2,3-Dihydroxy-3-methylpentanoate + NADP+ | cytosol | 1.1.1.86 | k141_552_84 | -
Dihydroxy-acid dehydratase (2,3-dihydroxy-3-methylpentanoate) | (R)-2,3-Dihydroxy-3-methylpentanoate -> (S)-3-Methyl-2-oxopentanoate + H2O | cytosol | 4.2.1.9 | k141_392_72 or k141_552_88 | -
Isoleucine transaminase | 2-Oxoglutarate + L-Isoleucine <-> (S)-3-Methyl-2-oxopentanoate + L-Glutamate | cytosol | 2.6.1.42 | k141_422_75 | -
Leucine transaminase | 2-Oxoglutarate + L-Leucine <-> 4-Methyl-2-oxopentanoate + L-Glutamate | cytosol | 2.6.1.42, 2.6.1.6, 2.6.1.67 | k141_422_75 | -
Valine transaminase | 2-Oxoglutarate + L-Valine <-> 3-Methyl-2-oxobutanoate + L-Glutamate | cytosol | 2.6.1.42, 2.6.1.6 | k141_422_75 or k141_798_29 | -
2-isopropylmalate synthase | 3-Methyl-2-oxobutanoate + Acetyl-CoA + H2O -> 3-Carboxy-3-hydroxy-4-methylpentanoate + CoA + H+ | cytosol | 2.3.3.13 | k141_552_78 or k141_552_81 | -
2-isopropylmalate hydratase | 2-Isopropylmaleate + H2O <-> 3-Carboxy-3-hydroxy-4-methylpentanoate | cytosol | 4.2.1.33 | k141_552_79 or k141_552_80 or (k141_552_79 and k141_552_80) | -
Valine-pyruvate aminotransferase | 3-Methyl-2-oxobutanoate + L-Alanine <-> Pyruvate + L-Valine | cytosol | 2.6.1.66 | k141_462_19 | -
Acetolactate synthase | H+ + 2 Pyruvate -> (S)-2-Acetolactate + CO2 | cytosol | 2.2.1.6 | k141_403_110 or k141_403_315 or k141_552_87 or (k141_403_110 and k141_403_315) or (k141_403_315 and k141_552_87) | -
Ketol-acid reductoisomerase (2,3-dihydroxy-3-methylbutanoate) | (R)-2,3-Dihydroxy-3-methylbutanoate + NADP+ <-> (S)-2-Acetolactate + H+ + NADPH | cytosol | 1.1.1.383, 1.1.1.86 | k141_552_84 | -
Acyl CoA dehydrogenase  isobutyryl CoA | 2 Isobutyryl-CoA + O2 -> 2 2-Methylprop-2-enoyl-CoA + 2 H2O | cytosol | 1.3.99.2 | k141_747_97 | -
Dihydroxy-acid dehydratase (2,3-dihydroxy-3-methylbutanoate) | (R)-2,3-Dihydroxy-3-methylbutanoate -> 3-Methyl-2-oxobutanoate + H2O | cytosol | 4.2.1.9 | k141_392_72 or k141_552_88 | -
3-isopropylmalate dehydrogenase | 3-Carboxy-2-hydroxy-4-methylpentanoate + NAD+ -> 3-Carboxy-4-methyl-2-oxopentanoate + H+ + NADH | cytosol | 1.1.1.85 | k141_403_198 or k141_552_76 | -
2-Oxo-4-methyl-3-carboxypentanoate decarboxylation | 3-Carboxy-4-methyl-2-oxopentanoate + H+ -> 4-Methyl-2-oxopentanoate + CO2 | cytosol | 1.1.1.85 | k141_403_198 or k141_552_76 (can also be spontaneous) | -
3-isopropylmalate dehydratase | 3-Carboxy-2-hydroxy-4-methylpentanoate <-> 2-Isopropylmaleate + H2O | cytosol | 4.2.1.33 | k141_552_79 or k141_552_80 or (k141_552_79 and k141_552_80) | -
Isovaleryl CoA synthetase | 3-Methylbutanoic acid + ATP + CoA -> AMP + Isovaleryl-CoA + Diphosphate | cytosol | - | k141_258_74 | -
MB2CFO | FAD + 2-methylbutanoyl-CoA -> Trans-2-Methylbut-2-enoyl-CoA + FADH2 + 4 H+ | cytosol | - | k141_747_97 | -
L-threonine deaminase | L-Threonine -> 2-Oxobutanoate + Ammonium | cytosol | 4.3.1.19 | k141_212_30 or k141_456_25 or k141_552_87 or k141_795_88 | -
Isoleucine biosynthesi step i | 2-Oxobutanoate + Hydroxy ethyl Thiamin diphosphate -> (S)-2-Aceto-2-hydroxybutanoate + Thiamine diphosphate | cytosol | - | k141_552_87 | -

Subsystem: Valine, leucine, and isoleucine metabolism